O-Antigen nucleotide sugar biosynthesis - Brucella suis VBI22
KEGG pathway bsv00541
Organism: Brucella suis VBI22 (Prokaryotes > Bacteria > Alphaproteobacteria > Brucella)
The steps and any description are KEGG's general ones. This genome's genes are matched to them by orthology.
Class: Metabolism > Glycan biosynthesis and metabolism

## GDP-D-Rha4NFormyl biosynthesis, GDP-Man => GDP-D-Rha4N => GDP-D-Rha4NFormyl (module M01034, complete in this genome)
Step 1: GDP-mannose => GDP-4-dehydro-6-deoxy-D-mannose. GDP-mannose <=> GDP-4-dehydro-6-deoxy-D-mannose + H2O (R00888, EC 4.2.1.47). Catalysed by GDPmannose 4,6-dehydratase: gmd (BSVBI22_A0521), BSVBI22_B0415.
Step 2: GDP-4-dehydro-6-deoxy-D-mannose => GDP-4-amino-4,6-dideoxy-alpha-D-mannose. GDP-4-amino-4,6-dideoxy-alpha-D-mannose + 2-Oxoglutarate <=> GDP-4-dehydro-6-deoxy-D-mannose + L-Glutamate (R10460, EC 2.6.1.102). Catalysed by perosamine synthetase: BSVBI22_A0520.
Step 3: GDP-4-amino-4,6-dideoxy-alpha-D-mannose => GDP-N-formyl-alpha-D-perosamine. 10-Formyltetrahydrofolate + GDP-4-amino-4,6-dideoxy-alpha-D-mannose <=> Tetrahydrofolate + GDP-N-formyl-alpha-D-perosamine (R12790, EC 2.1.2.14). Catalysed by GDP-perosamine N-formyltransferase: BSVBI22_A0516.

## CMP-KDO biosynthesis, ribulose-5P => CMP-KDO (module M00063, partly present)
Step 1: D-Ribulose 5-phosphate <=> D-Arabinose 5-phosphate. D-Arabinose 5-phosphate <=> D-Ribulose 5-phosphate (R01530, EC 5.3.1.13). Catalysed by arabinose-5-phosphate isomerase: BSVBI22_B0073.
Step 2: D-Arabinose 5-phosphate => 3-Deoxy-D-manno-octulosonate 8-phosphate. 3-Deoxy-D-manno-octulosonate 8-phosphate + Orthophosphate <=> Phosphoenolpyruvate + D-Arabinose 5-phosphate + H2O (R03254, EC 2.5.1.55). Catalysed by 2-dehydro-3-deoxyphosphooctonate aldolase (KDO 8-P synthase): kdsA (BSVBI22_A1129).
Step 3: 3-Deoxy-D-manno-octulosonate 8-phosphate => 3-Deoxy-D-manno-octulosonate. Reaction R03350. No gene is listed for this step.
Step 4: 3-Deoxy-D-manno-octulosonate => CMP-3-deoxy-D-manno-octulosonate. CTP + 3-Deoxy-D-manno-octulosonate <=> Diphosphate + CMP-3-deoxy-D-manno-octulosonate (R03351, EC 2.7.7.38). Catalysed by 3-deoxy-manno-octulosonate cytidylyltransferase (CMP-KDO synthetase): kdsB (BSVBI22_A0038).

## Further reactions
  UDP-glucose => UDP-glucuronate. UDP-glucose + H2O + 2 NAD+ <=> UDP-glucuronate + 2 NADH + 2 H+ (R00286, EC 1.1.1.22). Catalysed by UDPglucose 6-dehydrogenase: ugd (BSVBI22_B0539).
  N-Acetyl-D-mannosamine => N-Acetyl-D-mannosamine 6-phosphate. ATP + N-Acetyl-D-mannosamine <=> ADP + N-Acetyl-D-mannosamine 6-phosphate (R02705, EC 2.7.1.60). Catalysed by N-acetylmannosamine-6-phosphate 2-epimerase / N-acetylmannosamine kinase: BSVBI22_B0407.
  D-Glucose 1-phosphate <=> CDP-glucose. CTP + D-Glucose 1-phosphate <=> Diphosphate + CDP-glucose (R00956, EC 2.7.7.33). Catalysed by glucose-1-phosphate cytidylyltransferase: BSVBI22_B0435.
  UDP-2-acetamido-2-deoxy-alpha-D-ribo-hex-3-uluronate => UDP-2-acetamido-3-amino-2,3-dideoxy-alpha-D-glucuronate. UDP-2-acetamido-2-deoxy-alpha-D-ribo-hex-3-uluronate + L-Glutamate <=> UDP-2-acetamido-3-amino-2,3-dideoxy-alpha-D-glucuronate + 2-Oxoglutarate (R10141, EC 2.6.1.98). Catalysed by UDP-2-acetamido-2-deoxy-ribo-hexuluronate aminotransferase: BSVBI22_A1595.
  dTDP-4-oxo-6-deoxy-D-glucose <=> dTDP-4-dehydro-beta-L-rhamnose (R06514, EC 5.1.3.13). Catalysed by dTDP-4-dehydrorhamnose 3,5-epimerase: rfbC (BSVBI22_B0433).
  GDP-4-dehydro-6-deoxy-D-mannose => GDP-L-fucose. GDP-L-fucose + NADP+ <=> GDP-4-dehydro-6-deoxy-D-mannose + NADPH + H+ (R05692, EC 1.1.1.271). Catalysed by GDP-L-fucose synthase: BSVBI22_B0414.
  D-Mannose 1-phosphate <=> GDP-mannose. GTP + D-Mannose 1-phosphate <=> Diphosphate + GDP-mannose (R00885, EC 2.7.7.13). Catalysed by mannose-1-phosphate guanylyltransferase: BSVBI22_A0534; mannose-1-phosphate guanylyltransferase / mannose-6-phosphate isomerase: BSVBI22_B0343.
  D-Glucose 1-phosphate <=> UDP-glucose. UTP + D-Glucose 1-phosphate <=> Diphosphate + UDP-glucose (R00289, EC 2.7.7.9). Catalysed by UTP--glucose-1-phosphate uridylyltransferase: galU (BSVBI22_B0071).
  N-Acetyl-alpha-D-glucosamine 1-phosphate => UDP-N-acetyl-alpha-D-glucosamine. UTP + N-Acetyl-alpha-D-glucosamine 1-phosphate <=> Diphosphate + UDP-N-acetyl-alpha-D-glucosamine (R00416, EC 2.7.7.23). Catalysed by bifunctional UDP-N-acetylglucosamine pyrophosphorylase / glucosamine-1-phosphate N-acetyltransferase: glmU (BSVBI22_B0577).

## Modules complete in this genome
  GDP-L-Fuc biosynthesis, GDP-Man => GDP-L-Fuc (M01016)
  GDP-D-Rha4NFormyl biosynthesis, GDP-Man => GDP-D-Rha4N => GDP-D-Rha4NFormyl (M01034)
  GDP-D-Rha4N biosynthesis, Fru-6P => GDP-D-Rha4N (M01006)
